AGORA2 Helicobacter pylori GAM249T: Tryptophan metabolism
Organism: Helicobacter pylori GAM249T
12 reactions and 18 genes.
Reactions are grouped by the subsystem they have in other AGORA2 strains.

1. Acetyl Coenzyme A C-Acetyltransferase, EC 2.3.1.9
   2 Acetyl-CoA <-> Acetoacetyl-CoA + Coenzyme A  (cytoplasm)
   Genes: HMPREF1410_RS04205 or HMPREF1410_RS04205 or WP_025454532.1
   Rhea 21039; KEGG R00238; MetaNetX MNXR95194

2. anthranilate synthase, EC 4.1.3.27
   chorismate + L-glutamine -> anthranilate + L-glutamate + proton + Pyruvate  (cytoplasm)
   Genes: 1159038.3.1571_2.peg or 1159038.3.1572_1.peg
   MetaNetX MNXR32743

3. anthranilate phosphoribosyltransferase, EC 2.4.2.18
   anthranilate + 5-Phospho-alpha-D-ribose 1-diphosphate -> Diphosphate + N-(5-Phospho-D-ribosyl)anthranilate  (cytoplasm)
   Genes: 1159038.3.1570_5.peg
   MetaNetX MNXR68365

4. phosphoribosylanthranilate isomerase, EC 5.3.1.24
   N-(5-Phospho-D-ribosyl)anthranilate <-> 1-(2-Carboxyphenylamino)-1-deoxy-D-ribulose 5-phosphate  (cytoplasm)
   Genes: 1159038.3.1569_9_6.peg
   MetaNetX MNXR4422

5. indole-3-glycerol-phosphate synthase, EC 4.1.1.48
   1-(2-Carboxyphenylamino)-1-deoxy-D-ribulose 5-phosphate + proton -> C-(3-Indolyl)-glycerol 3-phosphate + Carbon dioxide + Water  (cytoplasm)
   Genes: 1159038.3.1569_9_6.peg
   MetaNetX MNXR3091

6. tryptophan synthase (indoleglycerol phosphate), EC 4.2.1.20
   C-(3-Indolyl)-glycerol 3-phosphate + L-serine -> Glyceraldehyde 3-phosphate + Water + L-tryptophan  (cytoplasm)
   Genes: 1159038.3.1567_10.peg or 1159038.3.1568_11.peg
   MetaNetX MNXR7565

7. (1S,2R)-1-C-(indol-3-yl)glycerol 3-phosphate, EC 4.2.1.20
   C-(3-Indolyl)-glycerol 3-phosphate <-> Glyceraldehyde 3-phosphate + Indole  (cytoplasm)
   Genes: (HMPREF1410_RS07880 and HMPREF1410_RS07885) or HMPREF1410_RS09860
   MetaNetX MNXR9546

8. tryptophan synthase (indole), EC 4.2.1.122, 4.2.1.20
   Indole + L-serine -> Water + L-tryptophan  (cytoplasm)
   Genes: (HMPREF1410_RS07880 and HMPREF1410_RS07885) or HMPREF1410_RS09860

9. anthranilate synthase 2, EC 4.1.3.27
   chorismate + Ammonium -> anthranilate + Water + proton + Pyruvate  (cytoplasm)
   Genes: HMPREF1410_RS07900 and HMPREF1410_RS07905
   MetaNetX MNXR81688

10. 5-(2-Formylethyl)-4,6-dihydroxypicolinate: NADP+ Oxidoreductase
   5-(beta-Formylethyl)-4,6-dihydroxypicolinate + Water + Nicotinamide adenine dinucleotide phosphate <-> 5-(beta-Carboxyethyl)-4,6-dihydroxypicolinate + 2 proton + Nicotinamide adenine dinucleotide phosphate - reduced  (cytoplasm)
   Genes: HMPREF1410_RS04030 or WP_001948150.1

11. 5-(2-Formylethyl)-4,6-dihydroxypicolinate: NAD+ Oxidoreductase
   5-(beta-Formylethyl)-4,6-dihydroxypicolinate + Water + Nicotinamide adenine dinucleotide <-> 5-(beta-Carboxyethyl)-4,6-dihydroxypicolinate + 2 proton + Nicotinamide adenine dinucleotide - reduced  (cytoplasm)
   Genes: HMPREF1410_RS04030 or WP_001948150.1

12. Catalase, EC 1.11.1.6
   2 3-hydroxyanthranilate + 4 O2 -> Cinnavalininate + 2 Hydrogen peroxide + 4 proton + 2 superoxide  (cytoplasm)
   Genes: HMPREF1410_RS03720 or HMPREF1410_RS07495 or WP_025454616.1
   KEGG R02670